Pathway: Pentose and glucuronate interconversions - Helicobacter pylori oki898
KEGG pathway hpyj00040
Organism: Helicobacter pylori oki898 (Prokaryotes > Bacteria > Campylobacterota > Helicobacter)
Derived from the reference map by orthology, which does not show that the pathway is active here.
Only part of this genome's gene assignments is listed here.
Class: Metabolism > Carbohydrate metabolism

Reactions:
- D-Glucose 1-phosphate => UDP-glucose. UTP + D-Glucose 1-phosphate <=> Diphosphate + UDP-glucose (R00289, EC 2.7.7.9). Catalysed by UTP--glucose-1-phosphate uridylyltransferase: HPOKI898_03780.
- D-Ribulose 5-phosphate <=> D-Xylulose 5-phosphate (R01529, EC 5.1.3.1). Catalysed by ribulose-phosphate 3-epimerase: HPOKI898_07870.
- D-Ribulose 1-phosphate <=> Glycerone phosphate + Glycolaldehyde (R12696, EC 4.1.2.17). Catalysed by L-fuculose-phosphate aldolase: HPOKI898_00865.
